One subsystem of Path2Models BMID000000142136, a genome-scale metabolic model of Mycobacterium tuberculosis (strain CCDC5180): 8 reactions and 28 genes.
The model assigns no subsystems; reactions are grouped by the KEGG pathway of their KEGG reaction, so a group may be only a fragment of its pathway. Arrows are two-way because the pipeline did not curate directions.

1. S-adenosylmethioninamine:spermidine 3-aminopropyltransferase, EC 2.5.1.16, 2.5.1.22
   H(+) + 5'-S-methyl-5'-thioadenosine + spermine(4+) ⇌ spermidine(3+) + S-adenosylmethioninaminium  (intracellular)
   Genes: CCDC5180_2370

2. 3-Hydroxypropionyl-CoA hydro-lyase, EC 4.2.1.116, 4.2.1.17
   H2O + acryloyl-CoA(4-) ⇌ 3-hydroxypropanoyl-CoA(4-)  (intracellular)
   Genes: CCDC5180_0205 or CCDC5180_0422 or CCDC5180_0582 or CCDC5180_0616 or CCDC5180_0618 or CCDC5180_0788 or CCDC5180_0828 or CCDC5180_0887 or CCDC5180_0980 or CCDC5180_0981 or CCDC5180_1047 or CCDC5180_1048 or CCDC5180_1360 or CCDC5180_1765 or CCDC5180_2263 or CCDC5180_2432 or CCDC5180_2560 or CCDC5180_2761 or CCDC5180_3075 or CCDC5180_3209 or CCDC5180_3243 or CCDC5180_3452

3. (R)-Pantoate:beta-alanine ligase (AMP-forming), EC 6.3.2.1
   H(+) + diphosphate(3-) + AMP + (R)-pantothenate ⇌ beta-alanine zwitterion + ATP + (R)-pantoate  (intracellular)
   Genes: CCDC5180_3294

4. beta-alanine:2-oxoglutarate aminotransferase, EC 2.6.1.19, 2.6.1.55
   3-oxopropanoate + L-glutamate ⇌ beta-alanine zwitterion + 2-oxoglutarate  (intracellular)
   Genes: CCDC5180_2358

5. L-aspartate 1-carboxy-lyase (beta-alanine-forming), EC 4.1.1.11, 4.1.1.15
   H(+) + L-aspartate(1-) ⇌ CO(2) + beta-alanine zwitterion  (intracellular)
   Genes: CCDC5180_3132 or CCDC5180_3293

6. L-Alanine:3-oxopropanoate aminotransferase, EC 2.6.1.18
   3-oxopropanoate + L-alanine zwitterion ⇌ beta-alanine zwitterion + pyruvate  (intracellular)
   Genes: CCDC5180_2358

7. 3-Oxopropanoate:NAD+ oxidoreductase (decarboxylating, CoA-acetylating), EC 1.2.1.-, 1.2.1.18, 1.2.1.27
   CoA + 3-oxopropanoate + NAD(+) ⇌ NADH(2-) + CO(2) + acetyl-CoA(4-)  (intracellular)
   Genes: CCDC5180_0688

8. 3-Oxopropanoate:NADP+ oxidoreductase (decarboxylating, CoA-acetylating), EC 1.2.1.-, 1.2.1.18
   CO(2) + acetyl-CoA(4-) + NADPH ⇌ CoA + 3-oxopropanoate + NADP(+)  (intracellular)
   Genes: CCDC5180_0688

Genes: CCDC5180_2370, CCDC5180_0205, CCDC5180_0422, CCDC5180_0582, CCDC5180_0616, CCDC5180_0618, CCDC5180_0788, CCDC5180_0828, CCDC5180_0887, CCDC5180_0980, CCDC5180_0981, CCDC5180_1047, CCDC5180_1048, CCDC5180_1360, CCDC5180_1765, CCDC5180_2263, CCDC5180_2432, CCDC5180_2560, CCDC5180_2761, CCDC5180_3075, CCDC5180_3209, CCDC5180_3243, CCDC5180_3452, CCDC5180_0688, CCDC5180_2358, CCDC5180_3294, CCDC5180_3132, CCDC5180_3293

Subsystem: beta-Alanine metabolism